One subsystem of AGORA2 Acinetobacter baumannii OIFC074, a genome-scale metabolic model of Acinetobacter baumannii OIFC074, version 2.01: 153 reactions and 106 genes.

1. Demand for ATP, Cytosolic
   ATP + H2O -> ADP + H+ + phosphate  (cytosol)

2. DNA replication
   -> DNA replication  (cytosol)
   Genes: unknown gene and ACIN5074_RS14825 and ACIN5074_RS11930 and ACIN5074_RS21555 and ACIN5074_RS08605 and ACIN5074_RS19740 and unknown gene and (ACIN5074_RS21190 or ACIN5074_RS05735) and ACIN5074_RS11945 and unknown genes and ACIN5074_RS18250 and ACIN5074_RS06640 and ACIN5074_RS11740 and (ACIN5074_RS09145 or ACIN5074_RS10440) and ACIN5074_RS11935 and ACIN5074_RS15105 and ACIN5074_RS06290 and ACIN5074_RS19500 and ACIN5074_RS18125 and ACIN5074_RS14815 and unknown gene and ACIN5074_RS18120

3. Protein biosynthesis
   -> Protein biosynthesis  (cytosol)
   Genes: ACIN5074_RS20620 and ACIN5074_RS12660 and ACIN5074_RS12700 and ACIN5074_RS12605 and ACIN5074_RS11335 and ACIN5074_RS19070 and ACIN5074_RS12635 and ACIN5074_RS17435 and ACIN5074_RS12640 and ACIN5074_RS05890 and ACIN5074_RS12695 and ACIN5074_RS12065 and ACIN5074_RS12705 and ACIN5074_RS12690 and ACIN5074_RS12625 and ACIN5074_RS22615 and ACIN5074_RS12645 and ACIN5074_RS18370 and ACIN5074_RS12670 and ACIN5074_RS19075 and ACIN5074_RS15780 and ACIN5074_RS06250 and ACIN5074_RS18145 and ACIN5074_RS15865 and ACIN5074_RS16890 and unknown gene and ACIN5074_RS12680 and ACIN5074_RS12655 and ACIN5074_RS12675 and ACIN5074_RS12070 and ACIN5074_RS15830 and ACIN5074_RS05900 and ACIN5074_RS09960 and ACIN5074_RS22610 and ACIN5074_RS21040 and ACIN5074_RS15825 and ACIN5074_RS10200 and ACIN5074_RS11995 and ACIN5074_RS12615 and ACIN5074_RS15805 and ACIN5074_RS15810 and ACIN5074_RS12600 and ACIN5074_RS09760 and ACIN5074_RS16065 and ACIN5074_RS14720 and ACIN5074_RS12580 and ACIN5074_RS09745 and ACIN5074_RS20490 and ACIN5074_RS20640 and ACIN5074_RS08615 and ACIN5074_RS06795 and ACIN5074_RS08530 and ACIN5074_RS20635 and ACIN5074_RS12215 and ACIN5074_RS19065 and ACIN5074_RS09965 and ACIN5074_RS11925 and ACIN5074_RS15280 and ACIN5074_RS07860 and ACIN5074_RS12650 and ACIN5074_RS12665 and ACIN5074_RS22620 and ACIN5074_RS07170 and ACIN5074_RS12630 and ACIN5074_RS12620 and ACIN5074_RS09535 and ACIN5074_RS20705 and ACIN5074_RS12590 and ACIN5074_RS12610 and ACIN5074_RS18375 and unknown gene and ACIN5074_RS12595 and (ACIN5074_RS06395 or ACIN5074_RS13625) and ACIN5074_RS12585 and ACIN5074_RS12715 and ACIN5074_RS16070 and ACIN5074_RS05895

4. RNA transcription
   -> RNA transcription  (cytosol)
   Genes: ACIN5074_RS12710 and ACIN5074_RS07250 and ACIN5074_RS14135 and ACIN5074_RS05910 and unknown gene and ACIN5074_RS09755 and ACIN5074_RS06140 and ACIN5074_RS11920 and ACIN5074_RS20570 and ACIN5074_RS0104745 and unknown genes and ACIN5074_RS05905

Boundary reactions, cytosol, leaves the system: 4-Hydroxy-benzyl alcohol; 5-deoxyribose; 5-Methylthio-D-ribose; S-Adenosyl-4-methylthio-2-oxobutanoate; Sodium; Biotin; 5-Deoxyadenosine; [ThiS protein].

Boundary reactions, extracellular space, both ways: 2-Hydroxyphenylacetate; 4-Aminobutanoate; 4-hydroxyphenylacetate; 7-Aminoclonazepam; Malonate; L-cysteate(1-); Acetate; Acetoacetate; Acetaldehyde; N-acetyl-D-glucosamine; Adenine; 2-Oxoglutarate; D-alanine; L-alanine; L-alanyl-L-aspartate; L-alanyl-L-glutamine; L-alanyl-L-glutamate; L-alanylglycine; L-alanyl-L-histidine; L-alanyl-L-leucine; L-alanyl-L-threonine; Allantoin; 7-Amino Nitrozepam; Arbutin; L-arginine; L-aspartate; (R)-3-hydroxybutyrate; Butyrate; butanesulfonate; calcium(2+); Cadmium; L-cysteinylglycine; Chloramphenicol; Choline; Chloride; Carbon dioxide; Co2+; cytosine; Cu2+; Clonazepam; ethanesulfonate; Ethanol; Fe2+; Fe3+; Ferrichrome; D-Fructose; Fumarate; D-Galactarate; D-Galactonate; galactitol; D-Glucosamine; glycolaldehyde; D-glucose; D-glucarate(2-); L-glutamate; Glycine; Glycyl-L-asparagine; Glycyl-L-aspartate; glycine betaine; Gly-Cys; Glycyl-L-glutamine; Glycyl-L-glutamate; Glycylleucine; Glycyl-L-methionine; Glycylphenylalanine; Glycylproline; Glycyl-L-tyrosine; proton; Water; Hexadecanoate (n-C16:0); hexanesulfonate; Hg2+; L-histidine; Hypoxanthine; L-isoleucine; Isethionic acid; potassium; D-lactate; L-lactate; L-leucine; L-lysine; L-malate; Maltose; D-Mannose; methanol; D-Methionine; L-methionine; L-methionyl-L-alanine; L-methionine-R-sulfoxide; L-Methionine Sulfoxide; magnesium; Mn2+; D-Mannitol; 3-(n-Morpholino)Propanesulfonic Acid; Menaquinone 8; methanesulfonate; Sodium; Nicotinate; Nitrosochloramphenicol; Ammonium; Nitrite; Nitrate; Nitrazepam, Benzalin, Neozepam; O2; octadecanoate (n-C18:0); Ornithine; oxalate(2-); phenylacetate; Lead; L-phenylalanine; Protoheme; keto-phenylpyruvate; hydrogenphosphate; Pimelate; (R)-Pantothenate; Diphosphate; L-proline; Riboflavin; Salicin; D-glucitol; D-serine; L-serine; sulfate; Spermidine; Succinate; Sucrose; sulfoacetate; Taurine; Thiamin; Trehalose; L-tryptophan; thiosulfate(2-); tetradecanoate (n-C14:0); L-tyrosine; uracil; L-valine; Xanthine; Zinc.

Boundary reactions, cytosol, both ways: Produced biomass; Sulfur; Thiocarboxy-[ThiS protein].

Subsystem: Exchange/demand reaction